# Cardiolipin Biosynthesis CL(12:0/i-14:0/a-15:0/23:0) (SMP0268076, PW269870)

Organism: Mus musculus
Category: Metabolite Pathway / Metabolic
Propagated by homology from PW195382

## Description
Cardiolipin (CL) is an important component of the inner mitochondrial membrane where it constitutes about 20% of the total lipid composition. It is essential for the optimal function of numerous enzymes that are involved in mitochondrial energy metabolism (Wikipedia). Cardiolipin biosynthesis occurs mainly in the mitochondria, but there also exists an alternative synthesis route for CDP-diacylglycerol that takes place in the endoplasmic reticulum. This second route may supplement this pathway. All membrane-localized enzymes are coloured dark green in the image. First, dihydroxyacetone phosphate (or glycerone phosphate) from glycolysis is used by the cytosolic enzyme glycerol-3-phosphate dehydrogenase [NAD(+)] to synthesize sn-glycerol 3-phosphate. Second, the mitochondrial outer membrane enzyme glycerol-3-phosphate acyltransferase esterifies an acyl-group to the sn-1 position of sn-glycerol 3-phosphate to form 1-acyl-sn-glycerol 3-phosphate (lysophosphatidic acid or LPA). Third, the enzyme 1-acyl-sn-glycerol-3-phosphate acyltransferase converts LPA into phosphatidic acid (PA or 1,2-diacyl-sn-glycerol 3-phosphate) by esterifying an acyl-group to the sn-2 position of the glycerol backbone. PA is then transferred to the inner mitochondrial membrane to continue cardiolipin synthesis. Fourth, magnesium-dependent phosphatidate cytidylyltransferase catalyzes the conversion of PA into CDP-diacylglycerol. Fifth, CDP-diacylglycerol--glycerol-3-phosphate 3-phosphatidyltransferase synthesizes phosphatidylglycerophosphate (PGP). Sixth, phosphatidylglycerophosphatase and protein-tyrosine phosphatase dephosphorylates PGP to form phosphatidylglycerol (PG). Last, cardiolipin synthase catalyzes the synthesis of cardiolipin by transferring a phosphatidyl group from a second CDP-diacylglycerol to PG. It requires a divalent metal cation cofactor.

## Reactions among these elements
1. Dihydroxyacetone phosphate + NADH => Glycerol 3-phosphate + NAD; catalyst: Glycerol-3-phosphate dehydrogenase [NAD(+)], cytoplasmic (Gpd1)
2. Lauroyl-CoA + Glycerol 3-phosphate => Coenzyme A + LysoPA(12:0/0:0); catalyst: Glycerol-3-phosphate acyltransferase (Gpam), glycerol-3-phosphate acyltransferase

## Proteins
Glycerol-3-phosphate dehydrogenase [NAD(+)], cytoplasmic (Gpd1, P13707); Glycerol-3-phosphate dehydrogenase [NAD(+)], cytoplasmic (Gpd1, Q5DTS5); 1-Acyl-sn-glycerol-3-phosphate acyltransferase epsilon (Agpat5, Q9D1E8); 1-acyl-sn-glycerol-3-phosphate acyltransferase epsilon (Agpat5, Q8CGN6); Phosphatidate cytidylyltransferase 2 (Cds2, Q99L43); Phosphatidate cytidylyltransferase 2 (Cds2, Q6NSU1); CDP-diacylglycerol--glycerol-3-phosphate 3-phosphatidyltransferase, mitochondrial (Pgs1, Q8BHF7); CDP-diacylglycerol--glycerol-3-phosphate 3-phosphatidyltransferase, mitochondrial (Pgs1, Q8R4R7); Phosphatidylglycerophosphatase and protein-tyrosine phosphatase 1 (Ptpmt1, Q66GT5); Phosphatidylglycerophosphatase and protein-tyrosine phosphatase 1 (Ptpmt1, Q9D622); Glycerol-3-phosphate acyltransferase; Cardiolipin synthase

## Genes in the diagram
Gpam, Crls1

## Metabolites
Coenzyme A; Cytidine monophosphate; Cytidine triphosphate; Dihydroxyacetone phosphate; Glycerol 3-phosphate; Hydrogen Ion; Isotetradecanoyl-CoA; Lauroyl-CoA; LysoPA(12:0/0:0); NAD; NADH; PG(16:0/16:0); Phosphate; Pyrophosphate; Water

## References
PMID 3027100, PMID 3755721, PMID 3015943, PMID 1721057, PMID 16682971, PMID 16141072